Galactose metabolism in an organism or community that the file does not name
Subsystem of 1496.16373.PATRIC.KEGGprot.bhi (csbl/cdifficile_diet_interactions), a genome-scale metabolic model of an organism or community that the file does not name. It holds 14 reactions and 42 genes.
The model file names no subsystems; reactions are grouped by the subsystem or pathway that their identifiers have in BiGG, VMH, KEGG or MetaCyc, so a group may be only a fragment of its pathway.
Gene identifiers with a prefix, such as cac:CA_C2965, appear to be sequence matches in KEGG and can belong to other species.

reaction | equation | compartment | EC | gene rule | PMID
Protein-N(pai)-phosphohistidine:sugar N(pai)-phosphotransferase | beta-Lactose + Protein N-pros-phosphohistidine <=> Lactose-6-phosphate + Protein histidine | cytosol | 2.7.1.69 | cac:CA_C2965 or lalw:BTM29_10595 or str:Sterm_3458 or cbv:U729_2187 or roc:HF520_11835 or san:gbs1330 or str:Sterm_3457 or erm:EYR00_14535 or scv:A4G25_04595 or schr:DWB92_03165 or sez:Sez_0459 or ssch:LH95_06740 or cia:BEN51_10670 or csb:CLSA_c41100 or sll:SLITO_v1c06890 or sri:SELR_04240 | -
Protein-N(pai)-phosphohistidine:sugar N(pai)-phosphotransferase | Dulcose + Protein N-pros-phosphohistidine <=> Galactitol 1-phosphate + Protein histidine | cytosol | 2.7.1.69 | cdf:CD630_23250 or cdf:CD630_00430 or toc:Toce_1446 or cdf:CD630_23260 or cdf:CD630_22810 or pdc:CDIF630_00104 or cdf:CD630_22800 or cdf:CD630_23270 or cdf:CD630_00410 or cdf:CD630_10830 or cdf:CD630_22820 | -
Protein-N(pai)-phosphohistidine:N-Acetyl-D-galactosamine N(pai)-phosphotransferase | N-Acetyl-beta-D-galactosamine + Protein N-pros-phosphohistidine <=> N-Acetyl-D-galactosamine 6-phosphate + Protein histidine | cytosol | 2.7.1.69 | stea:C0679_02715 or arf:AR1Y2_0555 | -
4-epimerase | UDP-glucose <=> UDP-galactose | cytosol | 5.1.3.2 | cdc:CD196_2555 | -
UDPglucose:alpha-D-galactose-1-phosphate uridylyltransferase | D-Galactose 1-phosphate + UDP-glucose <=> Glucose-1-phosphate + UDP-galactose | cytosol | 2.7.7.12 | cdf:CD630_13400 | -
ATP:D-tagatose-6-phosphate 1-phosphotransferase | D-Tagatose 6-phosphate + ATP <=> D-Tagatose 1,6-biphosphate + ADP + H+ | cytosol | 2.7.1.11, 2.7.1.144, 2.7.1.56 | cdf:CD630_34510 or cdf:CD630_33950 or pdc:CDIF630_03359 or cdf:CD630_31100 | -
D-Tagatose 1,6-Bisphosphate D-Glyceraldehyde-3-Phosphate-Lyase (Glycerone-Phosphate-Forming) | D-Tagatose 1,6-biphosphate <=> Glycerone-phosphate + Glyceraldehyde3-phosphate | cytosol | 4.1.2.40 | cdf:CD630_30740 or cdf:CD630_34480 or lgo:JCM16774_0618 | -
CTP:D-Tagatose 6-phosphate 1-phosphotransferase | CTP + D-Tagatose 6-phosphate <=> H+ + CDP + D-Tagatose 1,6-biphosphate | cytosol | 2.7.1.11 | cdf:CD630_33950 or pdc:CDIF630_03359 | -
ITP:D-Tagatose 6-phosphate 1-phosphotransferase | ITP + D-Tagatose 6-phosphate <=> H+ + IDP + D-Tagatose 1,6-biphosphate | cytosol | 2.7.1.11 | cdf:CD630_33950 or pdc:CDIF630_03359 | -
UTP:D-Tagatose 6-phosphate 1-phosphotransferase | UTP + D-Tagatose 6-phosphate <=> UDP + H+ + D-Tagatose 1,6-biphosphate | cytosol | 2.7.1.11 | cdf:CD630_33950 or pdc:CDIF630_03359 | -
Sucrose Alpha-Glucohydrolase | H2O + Sucrose <=> D-Fructose + ALPHA-D-GLUCOSE | cytosol | 3.2.1.10, 3.2.1.20, 3.2.1.26 | cdf:CD630_04680 or bcoh:BC6307_05690 or bif:N288_07385 | -
Stachyose Fructohydrolase | Stachyose + H2O <=> Manninotriose + D-Fructose | cytosol | 3.2.1.26 | bcoh:BC6307_05690 | -
Raffinose Fructohydrolase | Melitose + H2O <=> Melibiose + D-Fructose | cytosol | 3.2.1.26 | bcoh:BC6307_05690 | -
Lactose galactohydrolase | H2O + beta-Lactose <=> beta D-Galactose + ALPHA-D-GLUCOSE | cytosol | 3.2.1.108 | mbas:ALGA_0699 | -